Fatty acid biosynthesis in Legionella longbeachae
Subsystem of 450.90 (emmamglass/PATHGENN), a genome-scale metabolic model of Legionella longbeachae. It holds 39 reactions and 34 genes.
The model file names no subsystems; reactions are grouped by the subsystem or pathway that their identifiers have in BiGG, VMH, KEGG or MetaCyc, so a group may be only a fragment of its pathway.
The model names genes by KEGG entries, such as lpav:PLANPX_0108. These are probably homologs, not this organism's own genes.

1. Fatty-Acid Synthase, EC 2.3.1.85, 2.3.1.86, 4.2.1.58
   (R)-3-Hydroxyoctanoyl-[acyl-carrier protein] <=> (2E)-Octenoyl-[acp] + H2O  (cytosol)
   Genes: lpav:PLANPX_0108 or llo:LLO_2685

2. Enoyl-[Acyl-Carrier-Protein] Reductase (Nadph) (N-C8:0), EC 1.3.1.10, 1.3.1.39, 2.3.1.85
   NADPH + H+ + (2E)-Octenoyl-[acp] <=> Octanoyl-ACP + NADP  (cytosol)
   Genes: lcj:NCTC11976_02509 or llo:LLO_0314 or llo:LLO_1044 or llo:LLO_0519

3. 3-oxo-decanoyl-[acyl-carrier protein] synthase, EC 2.3.1.179, 2.3.1.180, 2.3.1.41
   Octanoyl-ACP + Malonyl-acyl-carrierprotein- <=> 3-oxodecanoyl-acp + CO2 + ACP  (cytosol)
   Genes: fjo:Fjoh_4313 or brw:GOP56_03990 or cell:CBR65_03450 or llo:LLO_0523 or llo:LLO_3313 or llo:LLO_1485 or llo:LLO_0522

4. (3R)-3-Hydroxydecanoyl-[acyl-carrier-protein]:NADP+ oxidoreductase, EC 1.1.1.100, 2.3.1.85, 2.3.1.86
   NADP + (R)-3-Hydroxydecanoyl-[acyl-carrier protein] <=> NADPH + H+ + 3-oxodecanoyl-acp  (cytosol)
   Genes: pola:BXQ17_06285 or llo:LLO_2608 or fbr:FBFL15_0423 or mcw:A8L33_07750 or pnp:IJ22_31960 or smr:Smar_0677 or bam:Bamb_5034 or llo:LLO_1483

5. 3-oxo-hexanoyl-[acyl-carrier protein] synthase, EC 2.3.1.179, 2.3.1.180, 2.3.1.41
   Malonyl-acyl-carrierprotein- + Butyryl-ACP <=> 3-Oxohexanoyl-[acp] + CO2 + ACP  (cytosol)
   Genes: fjo:Fjoh_4313 or brw:GOP56_03990 or cell:CBR65_03450 or llo:LLO_0523 or llo:LLO_3313 or llo:LLO_1485 or llo:LLO_0522

6. 3-Hydroxyhexanoyl-[Acyl-Carrier Protein] Reductase, EC 1.1.1.100, 2.3.1.85, 2.3.1.86
   NADP + D-3-Hydroxyhexanoyl-[acp] <=> NADPH + 3-Oxohexanoyl-[acp]  (cytosol)
   Genes: pola:BXQ17_06285 or llo:LLO_2608 or fbr:FBFL15_0423 or mcw:A8L33_07750 or pnp:IJ22_31960 or smr:Smar_0677 or bam:Bamb_5034 or llo:LLO_1483

7. 3-oxoacyl-[acyl-carrier-protein] synthase, EC 2.3.1.179, 2.3.1.180, 2.3.1.41
   Myristoyl-ACP + Malonyl-acyl-carrierprotein- <=> 3-oxohexadecanoyl-acp + CO2 + ACP  (cytosol)
   Genes: fjo:Fjoh_4313 or brw:GOP56_03990 or cell:CBR65_03450 or llo:LLO_0523 or llo:LLO_3313 or llo:LLO_1485 or llo:LLO_0522

8. (3R)-3-Hydroxypalmitoyl-[acyl-carrier-protein]:NADP+ oxidoreductase, EC 1.1.1.100, 2.3.1.85, 2.3.1.86
   NADP + 2 H+ + R-3-hydroxypalmitoyl-acyl-carrierprotein- <=> NADPH + 3-oxohexadecanoyl-acp  (cytosol)
   Genes: pola:BXQ17_06285 or llo:LLO_2608 or fbr:FBFL15_0423 or mcw:A8L33_07750 or pnp:IJ22_31960 or smr:Smar_0677 or bam:Bamb_5034 or llo:LLO_1483

9. Beta-Ketoacyl-Acp Synthetase, EC 2.3.1.179, 2.3.1.180, 2.3.1.41
   Dodecanoyl-ACP + Malonyl-acyl-carrierprotein- <=> 3-oxotetradecanoyl-acp + CO2 + ACP  (cytosol)
   Genes: fjo:Fjoh_4313 or brw:GOP56_03990 or cell:CBR65_03450 or llo:LLO_0523 or llo:LLO_3313 or llo:LLO_1485 or llo:LLO_0522

10. 3-Oxo-Meristoyl-[Acyl-Carrier Protein] Reductase, EC 1.1.1.100, 2.3.1.85, 2.3.1.86
   NADP + HMA <=> NADPH + 3-oxotetradecanoyl-acp  (cytosol)
   Genes: pola:BXQ17_06285 or llo:LLO_2608 or fbr:FBFL15_0423 or mcw:A8L33_07750 or pnp:IJ22_31960 or smr:Smar_0677 or bam:Bamb_5034 or llo:LLO_1483

11. 3-oxo-octanoyl-[acyl-carrier protein] synthase, EC 2.3.1.179, 2.3.1.180, 2.3.1.41
   H+ + Hexanoyl-ACP + Malonyl-acyl-carrierprotein- <=> 3-oxooctanoyl-acp + CO2 + ACP  (cytosol)
   Genes: fjo:Fjoh_4313 or brw:GOP56_03990 or cell:CBR65_03450 or llo:LLO_0523 or llo:LLO_3313 or llo:LLO_1485 or llo:LLO_0522

12. (3R)-3-Hydroxyoctanoyl-[acyl-carrier-protein]:NADP+ oxidoreductase, EC 1.1.1.100, 2.3.1.85, 2.3.1.86
   NADP + (R)-3-Hydroxyoctanoyl-[acyl-carrier protein] <=> NADPH + H+ + 3-oxooctanoyl-acp  (cytosol)
   Genes: pola:BXQ17_06285 or llo:LLO_2608 or fbr:FBFL15_0423 or mcw:A8L33_07750 or pnp:IJ22_31960 or smr:Smar_0677 or bam:Bamb_5034 or llo:LLO_1483

13. Acetoacetyl-[Acyl-Carrier Protein] Synthase, EC 2.3.1.179, 2.3.1.180, 2.3.1.41
   Acetyl-ACP + Malonyl-acyl-carrierprotein- <=> Acetoacetyl-ACP + CO2 + ACP  (cytosol)
   Genes: fjo:Fjoh_4313 or brw:GOP56_03990 or cell:CBR65_03450 or llo:LLO_0523 or llo:LLO_3313 or llo:LLO_1485 or llo:LLO_0522

14. (3R)-3-Hydroxybutanoyl-[acyl-carrier protein]:NADP+ oxidoreductase, EC 1.1.1.100, 2.3.1.85, 2.3.1.86
   NADP + (R)-3-Hydroxybutanoyl-[acyl-carrier protein] <=> NADPH + Acetoacetyl-ACP  (cytosol)
   Genes: pola:BXQ17_06285 or llo:LLO_2608 or fbr:FBFL15_0423 or mcw:A8L33_07750 or pnp:IJ22_31960 or smr:Smar_0677 or bam:Bamb_5034 or llo:LLO_1483

15. 3-oxo-dodecanoyl-[acyl-carrier protein] synthase, EC 2.3.1.179, 2.3.1.180, 2.3.1.41
   Decanoyl-ACP + Malonyl-acyl-carrierprotein- <=> 3-oxododecanoyl-acp + CO2 + ACP  (cytosol)
   Genes: fjo:Fjoh_4313 or brw:GOP56_03990 or cell:CBR65_03450 or llo:LLO_0523 or llo:LLO_3313 or llo:LLO_1485 or llo:LLO_0522

16. 3-Oxo-Dodecanoyl-[Acyl-Carrier Protein] Reductase, EC 1.1.1.100, 2.3.1.85, 2.3.1.86
   NADP + D-3-Hydroxydodecanoyl-[acp] <=> NADPH + 3-oxododecanoyl-acp  (cytosol)
   Genes: pola:BXQ17_06285 or llo:LLO_2608 or fbr:FBFL15_0423 or mcw:A8L33_07750 or pnp:IJ22_31960 or smr:Smar_0677 or bam:Bamb_5034 or llo:LLO_1483

17. 3-Oxoacyl-[Acyl-Carrier-Protein] Synthase Homolog, EC 2.3.1.-, 2.3.1.179, 2.3.1.41
   H+ + hexadecanoyl-acp + Malonyl-acyl-carrierprotein- <=> 3-Oxostearoyl-[acp] + CO2 + ACP  (cytosol)
   Genes: fjo:Fjoh_4313 or brw:GOP56_03990 or cell:CBR65_03450 or llo:LLO_0523 or llo:LLO_3313 or llo:LLO_1485 or llo:LLO_0522

18. FabD, EC 2.3.1.39, 2.3.1.85, 2.3.1.86
   H+ + Malonyl-CoA + ACP <=> CoA + Malonyl-acyl-carrierprotein-  (cytosol)
   Genes: psb:Psyr_4311 or llo:LLO_1482

19. Trans Oct-2-Enoyl-[Acp] Reductase, EC 1.3.1.9, 2.3.1.86
   NAD + Octanoyl-ACP <=> NADH + H+ + (2E)-Octenoyl-[acp]  (cytosol)
   Genes: llo:LLO_0314 or llo:LLO_1044

20. Fatty-Acid Synthase, EC 2.3.1.85, 2.3.1.86, 4.2.1.58
   D-3-Hydroxyhexanoyl-[acp] <=> (2E)-Hexenoyl-[acp] + H2O  (cytosol)
   Genes: lpav:PLANPX_0108 or llo:LLO_2685

21. Enoyl-[Acyl-Carrier-Protein] Reductase (Nadph) (N-C6:0), EC 1.3.1.10, 1.3.1.39, 2.3.1.85
   NADPH + H+ + (2E)-Hexenoyl-[acp] <=> Hexanoyl-ACP + NADP  (cytosol)
   Genes: lcj:NCTC11976_02509 or llo:LLO_0314 or llo:LLO_1044 or llo:LLO_0519

22. Trans Hex-2-Enoyl-[Acp]-Reductase, EC 1.3.1.9, 2.3.1.86
   NAD + Hexanoyl-ACP <=> NADH + H+ + (2E)-Hexenoyl-[acp]  (cytosol)
   Genes: llo:LLO_0314 or llo:LLO_1044

23. Fatty-Acid Synthase, EC 2.3.1.85, 2.3.1.86, 4.2.1.58
   (R)-3-Hydroxydecanoyl-[acyl-carrier protein] <=> (2E)-Decenoyl-[acp] + H2O + H+  (cytosol)
   Genes: lpav:PLANPX_0108 or llo:LLO_2685

24. Enoyl-[Acyl-Carrier-Protein] Reductase (Nadph) (N-C10:0), EC 1.3.1.10, 2.3.1.85
   NADPH + 2 H+ + (2E)-Decenoyl-[acp] <=> Decanoyl-ACP + NADP  (cytosol)
   Genes: lcj:NCTC11976_02509 or llo:LLO_0314 or llo:LLO_1044 or llo:LLO_0519

25. 2enoyl-acp reductase (c10:0), EC 1.3.1.9, 2.3.1.86
   NAD + Decanoyl-ACP <=> NADH + 2 H+ + (2E)-Decenoyl-[acp]  (cytosol)
   Genes: llo:LLO_0314 or llo:LLO_1044

26. Crotonoyl-[Acyl-Carrier-Protein] Hydratase, EC 4.2.1.58
   (R)-3-Hydroxybutanoyl-[acyl-carrier protein] <=> But-2-enoyl-[acyl-carrier protein] + H2O  (cytosol)
   Genes: lpav:PLANPX_0108 or llo:LLO_2685

27. Enoyl-[Acyl-Carrier-Protein] Reductase (Nadph) (N-C4:0), EC 1.3.1.10
   NADPH + 2 H+ + But-2-enoyl-[acyl-carrier protein] <=> Butyryl-ACP + NADP  (cytosol)
   Genes: lcj:NCTC11976_02509 or llo:LLO_0314 or llo:LLO_1044 or llo:LLO_0519

28. 2enoyl-acp reductase (c4:0), EC 1.3.1.9, 2.3.1.86
   NAD + Butyryl-ACP <=> NADH + 2 H+ + But-2-enoyl-[acyl-carrier protein]  (cytosol)
   Genes: llo:LLO_0314 or llo:LLO_1044

29. Fatty-Acid Synthase, EC 2.3.1.85, 2.3.1.86, 4.2.1.58
   D-3-Hydroxydodecanoyl-[acp] <=> (2E)-Dodecenoyl-[acp] + H2O  (cytosol)
   Genes: lpav:PLANPX_0108 or llo:LLO_2685

30. Enoyl-[Acyl-Carrier-Protein] Reductase (Nadph) (N-C12:0), EC 1.3.1.10, 1.3.1.39, 2.3.1.85
   NADPH + 2 H+ + (2E)-Dodecenoyl-[acp] <=> Dodecanoyl-ACP + NADP  (cytosol)
   Genes: lcj:NCTC11976_02509 or llo:LLO_0314 or llo:LLO_1044 or llo:LLO_0519

31. Trans Dodec-2-Enoyl-[Acp] Reductase, EC 1.3.1.9, 2.3.1.86
   NAD + Dodecanoyl-ACP <=> NADH + 2 H+ + (2E)-Dodecenoyl-[acp]  (cytosol)
   Genes: llo:LLO_0314 or llo:LLO_1044

32. Fatty-Acid Synthase, EC 2.3.1.85, 2.3.1.86, 4.2.1.59
   HMA <=> (2E)-Tetradecenoyl-[acp] + H2O  (cytosol)
   Genes: lpav:PLANPX_0108 or llo:LLO_2685

33. C-acyltransferase(decarboxylating, oxoacyl- and enoyl-reducing and, EC 1.3.1.10, 2.3.1.85
   Myristoyl-ACP + NADP <=> NADPH + 2 H+ + (2E)-Tetradecenoyl-[acp]  (cytosol)
   Genes: lcj:NCTC11976_02509 or llo:LLO_0314 or llo:LLO_1044 or llo:LLO_0519

34. C-acyltransferase(decarboxylating, oxoacyl- and enoyl-reducing), EC 1.3.1.9, 2.3.1.86
   NAD + Myristoyl-ACP <=> NADH + 2 H+ + (2E)-Tetradecenoyl-[acp]  (cytosol)
   Genes: llo:LLO_0314 or llo:LLO_1044

35. Fatty-Acid Synthase, EC 2.3.1.85, 2.3.1.86, 4.2.1.61
   R-3-hydroxypalmitoyl-acyl-carrierprotein- + 2 H+ <=> (2E)-Hexadecenoyl-[acp] + H2O  (cytosol)
   Genes: lpav:PLANPX_0108 or llo:LLO_2685

36. Hexadecanoyl-[Acyl-Carrier Protein:Malonyl-Coa, EC 1.3.1.10, 2.3.1.85
   NADPH + H+ + (2E)-Hexadecenoyl-[acp] <=> hexadecanoyl-acp + NADP  (cytosol)
   Genes: lcj:NCTC11976_02509 or llo:LLO_0314 or llo:LLO_1044 or llo:LLO_0519

37. 2enoyl-acp reductase (c16:0), EC 1.3.1.9, 2.3.1.86
   NAD + hexadecanoyl-acp <=> NADH + H+ + (2E)-Hexadecenoyl-[acp]  (cytosol)
   Genes: llo:LLO_0314 or llo:LLO_1044

38. Acyl-Coenzyme A Ligase, EC 6.2.1.3
   Palmitate + ATP + CoA => Palmitoyl-CoA + PPi + AMP + H+  (cytosol)
   Genes: pchi:PC41400_07750 or llo:LLO_2606 or llo:LLO_1522 or bgm:CAL15_20670 or bss:BSUW23_05195 or cdy:F3K33_18190

39. ACCOACr, EC 6.4.1.2
   ATP + Acetyl-CoA + H2CO3 => ADP + Phosphate + H+ + Malonyl-CoA  (cytosol)
   Genes: llo:LLO_2725 or llo:LLO_2724 or llo:LLO_2342 or lku:APS55_04015 or llo:LLO_2068

Genes: lpav:PLANPX_0108, llo:LLO_2685, pchi:PC41400_07750, llo:LLO_2606, llo:LLO_1522, bgm:CAL15_20670, bss:BSUW23_05195, cdy:F3K33_18190, lcj:NCTC11976_02509, llo:LLO_0314, llo:LLO_1044, llo:LLO_0519, fjo:Fjoh_4313, brw:GOP56_03990, cell:CBR65_03450, llo:LLO_0523, llo:LLO_3313, llo:LLO_1485, llo:LLO_0522, pola:BXQ17_06285, llo:LLO_2608, fbr:FBFL15_0423, mcw:A8L33_07750, pnp:IJ22_31960, smr:Smar_0677, bam:Bamb_5034, llo:LLO_1483, llo:LLO_2725, llo:LLO_2724, llo:LLO_2342, lku:APS55_04015, llo:LLO_2068, psb:Psyr_4311, llo:LLO_1482